Reactions with no subsystem in Saccharomyces cerevisiae S288C (part 108 of 121)
Subsystem of modelSCE_PHO (edkerk/pcSecYeastSpecies), a genome-scale metabolic model of Saccharomyces cerevisiae S288C. It holds 21266 reactions and 874 genes.

19970. r_YBR171W_peptide_translation
   830 H2O + 415 ATP + 415 GTP + 9 Ala-tRNA(Ala) + 10 Arg-tRNA(Arg) + 12 Asn-tRNA(Asn) + 6 Asp-tRNA(Asp) + 3 Cys-tRNA(Cys) + 9 Gln-tRNA(Gln) + 25 Glu-tRNA(Glu) + 6 Gly-tRNA(Gly) + 2 His-tRNA(His) + 15 Ile-tRNA(Ile) + 21 Leu-tRNA(Leu) + 21 Lys-tRNA(Lys) + 5 Met-tRNA(Met) + 12 Phe-tRNA(Phe) + 5 Pro-tRNA(Pro) + 15 Ser-tRNA(Ser) + 7 Thr-tRNA(Thr) + 3 Trp-tRNA(Trp) + 7 Tyr-tRNA(Tyr) + 14 Val-tRNA(Val) => 830 H+ + 830 phosphate + 415 ADP + 415 GDP + 9 tRNA(Ala) + 10 tRNA(Arg) + 12 tRNA(Asn) + 6 tRNA(Asp) + 3 tRNA(Cys) + 9 tRNA(Gln) + 25 tRNA(Glu) + 6 tRNA(Gly) + 2 tRNA(His) + 15 tRNA(Ile) + 21 tRNA(Leu) + 21 tRNA(Lys) + 5 tRNA(Met) + 12 tRNA(Phe) + 5 tRNA(Pro) + 15 tRNA(Ser) + 7 tRNA(Thr) + 3 tRNA(Trp) + 7 tRNA(Tyr) + 14 tRNA(Val) + YBR171W_peptide  (cytoplasm)

19971. r_YBR201W_peptide_translation
   850 H2O + 425 ATP + 425 GTP + 8 Ala-tRNA(Ala) + 8 Arg-tRNA(Arg) + 13 Asn-tRNA(Asn) + 10 Asp-tRNA(Asp) + 3 Cys-tRNA(Cys) + 3 Gln-tRNA(Gln) + 6 Glu-tRNA(Glu) + 13 Gly-tRNA(Gly) + 3 His-tRNA(His) + 21 Ile-tRNA(Ile) + 26 Leu-tRNA(Leu) + 10 Lys-tRNA(Lys) + 10 Met-tRNA(Met) + 13 Phe-tRNA(Phe) + 8 Pro-tRNA(Pro) + 14 Ser-tRNA(Ser) + 7 Thr-tRNA(Thr) + 5 Trp-tRNA(Trp) + 14 Tyr-tRNA(Tyr) + 17 Val-tRNA(Val) => 850 H+ + 850 phosphate + 425 ADP + 425 GDP + 8 tRNA(Ala) + 8 tRNA(Arg) + 13 tRNA(Asn) + 10 tRNA(Asp) + 3 tRNA(Cys) + 3 tRNA(Gln) + 6 tRNA(Glu) + 13 tRNA(Gly) + 3 tRNA(His) + 21 tRNA(Ile) + 26 tRNA(Leu) + 10 tRNA(Lys) + 10 tRNA(Met) + 13 tRNA(Phe) + 8 tRNA(Pro) + 14 tRNA(Ser) + 7 tRNA(Thr) + 5 tRNA(Trp) + 14 tRNA(Tyr) + 17 tRNA(Val) + YBR201W_peptide  (cytoplasm)

19972. r_YBR254C_peptide_translation
   706 H2O + 353 ATP + 353 GTP + 9 Ala-tRNA(Ala) + 7 Arg-tRNA(Arg) + 17 Asn-tRNA(Asn) + 10 Asp-tRNA(Asp) + Cys-tRNA(Cys) + 7 Gln-tRNA(Gln) + 7 Glu-tRNA(Glu) + 14 Gly-tRNA(Gly) + 5 His-tRNA(His) + 12 Ile-tRNA(Ile) + 13 Leu-tRNA(Leu) + 9 Lys-tRNA(Lys) + 6 Met-tRNA(Met) + 10 Phe-tRNA(Phe) + 9 Pro-tRNA(Pro) + 13 Ser-tRNA(Ser) + 7 Thr-tRNA(Thr) + Trp-tRNA(Trp) + 9 Tyr-tRNA(Tyr) + 10 Val-tRNA(Val) => 706 H+ + 706 phosphate + 353 ADP + 353 GDP + 9 tRNA(Ala) + 7 tRNA(Arg) + 17 tRNA(Asn) + 10 tRNA(Asp) + tRNA(Cys) + 7 tRNA(Gln) + 7 tRNA(Glu) + 14 tRNA(Gly) + 5 tRNA(His) + 12 tRNA(Ile) + 13 tRNA(Leu) + 9 tRNA(Lys) + 6 tRNA(Met) + 10 tRNA(Phe) + 9 tRNA(Pro) + 13 tRNA(Ser) + 7 tRNA(Thr) + tRNA(Trp) + 9 tRNA(Tyr) + 10 tRNA(Val) + YBR254C_peptide  (cytoplasm)

19973. r_YBR283C_peptide_translation
   1966 H2O + 983 ATP + 983 GTP + 36 Ala-tRNA(Ala) + 13 Arg-tRNA(Arg) + 20 Asn-tRNA(Asn) + 15 Asp-tRNA(Asp) + 4 Cys-tRNA(Cys) + 22 Gln-tRNA(Gln) + 18 Glu-tRNA(Glu) + 42 Gly-tRNA(Gly) + 4 His-tRNA(His) + 56 Ile-tRNA(Ile) + 60 Leu-tRNA(Leu) + 22 Lys-tRNA(Lys) + 6 Met-tRNA(Met) + 35 Phe-tRNA(Phe) + 22 Pro-tRNA(Pro) + 27 Ser-tRNA(Ser) + 31 Thr-tRNA(Thr) + 2 Trp-tRNA(Trp) + 14 Tyr-tRNA(Tyr) + 42 Val-tRNA(Val) => 1966 H+ + 1966 phosphate + 983 ADP + 983 GDP + 36 tRNA(Ala) + 13 tRNA(Arg) + 20 tRNA(Asn) + 15 tRNA(Asp) + 4 tRNA(Cys) + 22 tRNA(Gln) + 18 tRNA(Glu) + 42 tRNA(Gly) + 4 tRNA(His) + 56 tRNA(Ile) + 60 tRNA(Leu) + 22 tRNA(Lys) + 6 tRNA(Met) + 35 tRNA(Phe) + 22 tRNA(Pro) + 27 tRNA(Ser) + 31 tRNA(Thr) + 2 tRNA(Trp) + 14 tRNA(Tyr) + 42 tRNA(Val) + YBR283C_peptide  (cytoplasm)

19974. r_YBR288C_peptide_translation
   1938 H2O + 969 ATP + 969 GTP + 15 Ala-tRNA(Ala) + 17 Arg-tRNA(Arg) + 33 Asn-tRNA(Asn) + 30 Asp-tRNA(Asp) + 7 Cys-tRNA(Cys) + 25 Gln-tRNA(Gln) + 27 Glu-tRNA(Glu) + 27 Gly-tRNA(Gly) + 10 His-tRNA(His) + 36 Ile-tRNA(Ile) + 50 Leu-tRNA(Leu) + 35 Lys-tRNA(Lys) + 8 Met-tRNA(Met) + 22 Phe-tRNA(Phe) + 15 Pro-tRNA(Pro) + 45 Ser-tRNA(Ser) + 25 Thr-tRNA(Thr) + 4 Trp-tRNA(Trp) + 20 Tyr-tRNA(Tyr) + 33 Val-tRNA(Val) => 1938 H+ + 1938 phosphate + 969 ADP + 969 GDP + 15 tRNA(Ala) + 17 tRNA(Arg) + 33 tRNA(Asn) + 30 tRNA(Asp) + 7 tRNA(Cys) + 25 tRNA(Gln) + 27 tRNA(Glu) + 27 tRNA(Gly) + 10 tRNA(His) + 36 tRNA(Ile) + 50 tRNA(Leu) + 35 tRNA(Lys) + 8 tRNA(Met) + 22 tRNA(Phe) + 15 tRNA(Pro) + 45 tRNA(Ser) + 25 tRNA(Thr) + 4 tRNA(Trp) + 20 tRNA(Tyr) + 33 tRNA(Val) + YBR288C_peptide  (cytoplasm)

19975. r_YCL001W_peptide_translation
   758 H2O + 379 ATP + 379 GTP + 6 Ala-tRNA(Ala) + 9 Arg-tRNA(Arg) + 8 Asn-tRNA(Asn) + 8 Asp-tRNA(Asp) + 2 Cys-tRNA(Cys) + 6 Gln-tRNA(Gln) + 10 Glu-tRNA(Glu) + 9 Gly-tRNA(Gly) + 4 His-tRNA(His) + 14 Ile-tRNA(Ile) + 27 Leu-tRNA(Leu) + 11 Lys-tRNA(Lys) + 11 Met-tRNA(Met) + 15 Phe-tRNA(Phe) + 8 Pro-tRNA(Pro) + 13 Ser-tRNA(Ser) + 8 Thr-tRNA(Thr) + 4 Trp-tRNA(Trp) + 10 Tyr-tRNA(Tyr) + 6 Val-tRNA(Val) => 758 H+ + 758 phosphate + 379 ADP + 379 GDP + 6 tRNA(Ala) + 9 tRNA(Arg) + 8 tRNA(Asn) + 8 tRNA(Asp) + 2 tRNA(Cys) + 6 tRNA(Gln) + 10 tRNA(Glu) + 9 tRNA(Gly) + 4 tRNA(His) + 14 tRNA(Ile) + 27 tRNA(Leu) + 11 tRNA(Lys) + 11 tRNA(Met) + 15 tRNA(Phe) + 8 tRNA(Pro) + 13 tRNA(Ser) + 8 tRNA(Thr) + 4 tRNA(Trp) + 10 tRNA(Tyr) + 6 tRNA(Val) + YCL001W_peptide  (cytoplasm)

19976. r_YCR017C_peptide_translation
   3818 H2O + 1909 ATP + 1909 GTP + 63 Ala-tRNA(Ala) + 31 Arg-tRNA(Arg) + 34 Asn-tRNA(Asn) + 41 Asp-tRNA(Asp) + 9 Cys-tRNA(Cys) + 25 Gln-tRNA(Gln) + 41 Glu-tRNA(Glu) + 66 Gly-tRNA(Gly) + 25 His-tRNA(His) + 73 Ile-tRNA(Ile) + 107 Leu-tRNA(Leu) + 34 Lys-tRNA(Lys) + 25 Met-tRNA(Met) + 65 Phe-tRNA(Phe) + 41 Pro-tRNA(Pro) + 70 Ser-tRNA(Ser) + 63 Thr-tRNA(Thr) + 23 Trp-tRNA(Trp) + 54 Tyr-tRNA(Tyr) + 64 Val-tRNA(Val) => 3818 H+ + 3818 phosphate + 1909 ADP + 1909 GDP + 63 tRNA(Ala) + 31 tRNA(Arg) + 34 tRNA(Asn) + 41 tRNA(Asp) + 9 tRNA(Cys) + 25 tRNA(Gln) + 41 tRNA(Glu) + 66 tRNA(Gly) + 25 tRNA(His) + 73 tRNA(Ile) + 107 tRNA(Leu) + 34 tRNA(Lys) + 25 tRNA(Met) + 65 tRNA(Phe) + 41 tRNA(Pro) + 70 tRNA(Ser) + 63 tRNA(Thr) + 23 tRNA(Trp) + 54 tRNA(Tyr) + 64 tRNA(Val) + YCR017C_peptide  (cytoplasm)

19977. r_YCR044C_peptide_translation
   1434 H2O + 717 ATP + 717 GTP + 20 Ala-tRNA(Ala) + 18 Arg-tRNA(Arg) + 12 Asn-tRNA(Asn) + 18 Asp-tRNA(Asp) + 12 Cys-tRNA(Cys) + 13 Gln-tRNA(Gln) + 16 Glu-tRNA(Glu) + 12 Gly-tRNA(Gly) + 11 His-tRNA(His) + 31 Ile-tRNA(Ile) + 37 Leu-tRNA(Leu) + 13 Lys-tRNA(Lys) + 11 Met-tRNA(Met) + 33 Phe-tRNA(Phe) + 10 Pro-tRNA(Pro) + 20 Ser-tRNA(Ser) + 20 Thr-tRNA(Thr) + 11 Trp-tRNA(Trp) + 22 Tyr-tRNA(Tyr) + 18 Val-tRNA(Val) => 1434 H+ + 1434 phosphate + 717 ADP + 717 GDP + 20 tRNA(Ala) + 18 tRNA(Arg) + 12 tRNA(Asn) + 18 tRNA(Asp) + 12 tRNA(Cys) + 13 tRNA(Gln) + 16 tRNA(Glu) + 12 tRNA(Gly) + 11 tRNA(His) + 31 tRNA(Ile) + 37 tRNA(Leu) + 13 tRNA(Lys) + 11 tRNA(Met) + 33 tRNA(Phe) + 10 tRNA(Pro) + 20 tRNA(Ser) + 20 tRNA(Thr) + 11 tRNA(Trp) + 22 tRNA(Tyr) + 18 tRNA(Val) + YCR044C_peptide  (cytoplasm)

19978. r_YCR067C_peptide_translation
   4266 H2O + 2133 ATP + 2133 GTP + 68 Ala-tRNA(Ala) + 25 Arg-tRNA(Arg) + 65 Asn-tRNA(Asn) + 56 Asp-tRNA(Asp) + 2 Cys-tRNA(Cys) + 21 Gln-tRNA(Gln) + 71 Glu-tRNA(Glu) + 36 Gly-tRNA(Gly) + 17 His-tRNA(His) + 76 Ile-tRNA(Ile) + 77 Leu-tRNA(Leu) + 45 Lys-tRNA(Lys) + 17 Met-tRNA(Met) + 44 Phe-tRNA(Phe) + 49 Pro-tRNA(Pro) + 195 Ser-tRNA(Ser) + 102 Thr-tRNA(Thr) + 2 Trp-tRNA(Trp) + 19 Tyr-tRNA(Tyr) + 79 Val-tRNA(Val) => 4266 H+ + 4266 phosphate + 2133 ADP + 2133 GDP + 68 tRNA(Ala) + 25 tRNA(Arg) + 65 tRNA(Asn) + 56 tRNA(Asp) + 2 tRNA(Cys) + 21 tRNA(Gln) + 71 tRNA(Glu) + 36 tRNA(Gly) + 17 tRNA(His) + 76 tRNA(Ile) + 77 tRNA(Leu) + 45 tRNA(Lys) + 17 tRNA(Met) + 44 tRNA(Phe) + 49 tRNA(Pro) + 195 tRNA(Ser) + 102 tRNA(Thr) + 2 tRNA(Trp) + 19 tRNA(Tyr) + 79 tRNA(Val) + YCR067C_peptide  (cytoplasm)

19979. r_YDL058W_peptide_translation
   7166 H2O + 3583 ATP + 3583 GTP + 85 Ala-tRNA(Ala) + 60 Arg-tRNA(Arg) + 114 Asn-tRNA(Asn) + 112 Asp-tRNA(Asp) + 9 Cys-tRNA(Cys) + 89 Gln-tRNA(Gln) + 256 Glu-tRNA(Glu) + 36 Gly-tRNA(Gly) + 22 His-tRNA(His) + 116 Ile-tRNA(Ile) + 216 Leu-tRNA(Leu) + 204 Lys-tRNA(Lys) + 27 Met-tRNA(Met) + 50 Phe-tRNA(Phe) + 28 Pro-tRNA(Pro) + 158 Ser-tRNA(Ser) + 100 Thr-tRNA(Thr) + 7 Trp-tRNA(Trp) + 34 Tyr-tRNA(Tyr) + 68 Val-tRNA(Val) => 7166 H+ + 7166 phosphate + 3583 ADP + 3583 GDP + 85 tRNA(Ala) + 60 tRNA(Arg) + 114 tRNA(Asn) + 112 tRNA(Asp) + 9 tRNA(Cys) + 89 tRNA(Gln) + 256 tRNA(Glu) + 36 tRNA(Gly) + 22 tRNA(His) + 116 tRNA(Ile) + 216 tRNA(Leu) + 204 tRNA(Lys) + 27 tRNA(Met) + 50 tRNA(Phe) + 28 tRNA(Pro) + 158 tRNA(Ser) + 100 tRNA(Thr) + 7 tRNA(Trp) + 34 tRNA(Tyr) + 68 tRNA(Val) + YDL058W_peptide  (cytoplasm)

19980. r_YDL092W_peptide_translation
   590 H2O + 295 ATP + 295 GTP + 7 Ala-tRNA(Ala) + 5 Arg-tRNA(Arg) + 8 Asn-tRNA(Asn) + 7 Asp-tRNA(Asp) + 2 Cys-tRNA(Cys) + 4 Gln-tRNA(Gln) + 9 Glu-tRNA(Glu) + 8 Gly-tRNA(Gly) + 4 His-tRNA(His) + 6 Ile-tRNA(Ile) + 9 Leu-tRNA(Leu) + 23 Lys-tRNA(Lys) + 4 Met-tRNA(Met) + 6 Phe-tRNA(Phe) + 5 Pro-tRNA(Pro) + 17 Ser-tRNA(Ser) + 9 Thr-tRNA(Thr) + Trp-tRNA(Trp) + 4 Tyr-tRNA(Tyr) + 9 Val-tRNA(Val) => 590 H+ + 590 phosphate + 295 ADP + 295 GDP + 7 tRNA(Ala) + 5 tRNA(Arg) + 8 tRNA(Asn) + 7 tRNA(Asp) + 2 tRNA(Cys) + 4 tRNA(Gln) + 9 tRNA(Glu) + 8 tRNA(Gly) + 4 tRNA(His) + 6 tRNA(Ile) + 9 tRNA(Leu) + 23 tRNA(Lys) + 4 tRNA(Met) + 6 tRNA(Phe) + 5 tRNA(Pro) + 17 tRNA(Ser) + 9 tRNA(Thr) + tRNA(Trp) + 4 tRNA(Tyr) + 9 tRNA(Val) + YDL092W_peptide  (cytoplasm)

19981. r_YDL099W_peptide_translation
   1370 H2O + 685 ATP + 685 GTP + 20 Ala-tRNA(Ala) + 9 Arg-tRNA(Arg) + 33 Asn-tRNA(Asn) + 25 Asp-tRNA(Asp) + 22 Gln-tRNA(Gln) + 51 Glu-tRNA(Glu) + 15 Gly-tRNA(Gly) + His-tRNA(His) + 14 Ile-tRNA(Ile) + 19 Leu-tRNA(Leu) + 37 Lys-tRNA(Lys) + 8 Met-tRNA(Met) + 6 Phe-tRNA(Phe) + 8 Pro-tRNA(Pro) + 25 Ser-tRNA(Ser) + 30 Thr-tRNA(Thr) + 3 Trp-tRNA(Trp) + 16 Val-tRNA(Val) => 1370 H+ + 1370 phosphate + 685 ADP + 685 GDP + 20 tRNA(Ala) + 9 tRNA(Arg) + 33 tRNA(Asn) + 25 tRNA(Asp) + 22 tRNA(Gln) + 51 tRNA(Glu) + 15 tRNA(Gly) + tRNA(His) + 14 tRNA(Ile) + 19 tRNA(Leu) + 37 tRNA(Lys) + 8 tRNA(Met) + 6 tRNA(Phe) + 8 tRNA(Pro) + 25 tRNA(Ser) + 30 tRNA(Thr) + 3 tRNA(Trp) + 16 tRNA(Val) + YDL099W_peptide  (cytoplasm)

19982. r_YDL126C_peptide_translation
   3346 H2O + 1673 ATP + 1673 GTP + 81 Ala-tRNA(Ala) + 51 Arg-tRNA(Arg) + 42 Asn-tRNA(Asn) + 69 Asp-tRNA(Asp) + 4 Cys-tRNA(Cys) + 20 Gln-tRNA(Gln) + 73 Glu-tRNA(Glu) + 59 Gly-tRNA(Gly) + 11 His-tRNA(His) + 51 Ile-tRNA(Ile) + 69 Leu-tRNA(Leu) + 49 Lys-tRNA(Lys) + 24 Met-tRNA(Met) + 28 Phe-tRNA(Phe) + 41 Pro-tRNA(Pro) + 40 Ser-tRNA(Ser) + 39 Thr-tRNA(Thr) + 3 Trp-tRNA(Trp) + 18 Tyr-tRNA(Tyr) + 64 Val-tRNA(Val) => 3346 H+ + 3346 phosphate + 1673 ADP + 1673 GDP + 81 tRNA(Ala) + 51 tRNA(Arg) + 42 tRNA(Asn) + 69 tRNA(Asp) + 4 tRNA(Cys) + 20 tRNA(Gln) + 73 tRNA(Glu) + 59 tRNA(Gly) + 11 tRNA(His) + 51 tRNA(Ile) + 69 tRNA(Leu) + 49 tRNA(Lys) + 24 tRNA(Met) + 28 tRNA(Phe) + 41 tRNA(Pro) + 40 tRNA(Ser) + 39 tRNA(Thr) + 3 tRNA(Trp) + 18 tRNA(Tyr) + 64 tRNA(Val) + YDL126C_peptide  (cytoplasm)

19983. r_YDL145C_peptide_translation
   4810 H2O + 2405 ATP + 2405 GTP + 91 Ala-tRNA(Ala) + 55 Arg-tRNA(Arg) + 55 Asn-tRNA(Asn) + 75 Asp-tRNA(Asp) + 11 Cys-tRNA(Cys) + 52 Gln-tRNA(Gln) + 86 Glu-tRNA(Glu) + 62 Gly-tRNA(Gly) + 30 His-tRNA(His) + 82 Ile-tRNA(Ile) + 112 Leu-tRNA(Leu) + 79 Lys-tRNA(Lys) + 20 Met-tRNA(Met) + 52 Phe-tRNA(Phe) + 51 Pro-tRNA(Pro) + 81 Ser-tRNA(Ser) + 67 Thr-tRNA(Thr) + 19 Trp-tRNA(Trp) + 38 Tyr-tRNA(Tyr) + 84 Val-tRNA(Val) => 4810 H+ + 4810 phosphate + 2405 ADP + 2405 GDP + 91 tRNA(Ala) + 55 tRNA(Arg) + 55 tRNA(Asn) + 75 tRNA(Asp) + 11 tRNA(Cys) + 52 tRNA(Gln) + 86 tRNA(Glu) + 62 tRNA(Gly) + 30 tRNA(His) + 82 tRNA(Ile) + 112 tRNA(Leu) + 79 tRNA(Lys) + 20 tRNA(Met) + 52 tRNA(Phe) + 51 tRNA(Pro) + 81 tRNA(Ser) + 67 tRNA(Thr) + 19 tRNA(Trp) + 38 tRNA(Tyr) + 84 tRNA(Val) + YDL145C_peptide  (cytoplasm)

19984. r_YDL192W_peptide_translation
   730 H2O + 365 ATP + 365 GTP + 11 Ala-tRNA(Ala) + 12 Arg-tRNA(Arg) + 12 Asn-tRNA(Asn) + 7 Asp-tRNA(Asp) + Cys-tRNA(Cys) + 5 Gln-tRNA(Gln) + 14 Glu-tRNA(Glu) + 15 Gly-tRNA(Gly) + 2 His-tRNA(His) + 11 Ile-tRNA(Ile) + 19 Leu-tRNA(Leu) + 9 Lys-tRNA(Lys) + 7 Met-tRNA(Met) + 8 Phe-tRNA(Phe) + 3 Pro-tRNA(Pro) + 12 Ser-tRNA(Ser) + 12 Thr-tRNA(Thr) + 5 Trp-tRNA(Trp) + 5 Tyr-tRNA(Tyr) + 12 Val-tRNA(Val) => 730 H+ + 730 phosphate + 365 ADP + 365 GDP + 11 tRNA(Ala) + 12 tRNA(Arg) + 12 tRNA(Asn) + 7 tRNA(Asp) + tRNA(Cys) + 5 tRNA(Gln) + 14 tRNA(Glu) + 15 tRNA(Gly) + 2 tRNA(His) + 11 tRNA(Ile) + 19 tRNA(Leu) + 9 tRNA(Lys) + 7 tRNA(Met) + 8 tRNA(Phe) + 3 tRNA(Pro) + 12 tRNA(Ser) + 12 tRNA(Thr) + 5 tRNA(Trp) + 5 tRNA(Tyr) + 12 tRNA(Val) + YDL192W_peptide  (cytoplasm)

19985. r_YDL195W_peptide_translation
   5098 H2O + 2549 ATP + 2549 GTP + 107 Ala-tRNA(Ala) + 27 Arg-tRNA(Arg) + 100 Asn-tRNA(Asn) + 59 Asp-tRNA(Asp) + 7 Cys-tRNA(Cys) + 57 Gln-tRNA(Gln) + 75 Glu-tRNA(Glu) + 53 Gly-tRNA(Gly) + 22 His-tRNA(His) + 60 Ile-tRNA(Ile) + 110 Leu-tRNA(Leu) + 82 Lys-tRNA(Lys) + 21 Met-tRNA(Met) + 43 Phe-tRNA(Phe) + 111 Pro-tRNA(Pro) + 141 Ser-tRNA(Ser) + 94 Thr-tRNA(Thr) + 19 Trp-tRNA(Trp) + 25 Tyr-tRNA(Tyr) + 61 Val-tRNA(Val) => 5098 H+ + 5098 phosphate + 2549 ADP + 2549 GDP + 107 tRNA(Ala) + 27 tRNA(Arg) + 100 tRNA(Asn) + 59 tRNA(Asp) + 7 tRNA(Cys) + 57 tRNA(Gln) + 75 tRNA(Glu) + 53 tRNA(Gly) + 22 tRNA(His) + 60 tRNA(Ile) + 110 tRNA(Leu) + 82 tRNA(Lys) + 21 tRNA(Met) + 43 tRNA(Phe) + 111 tRNA(Pro) + 141 tRNA(Ser) + 94 tRNA(Thr) + 19 tRNA(Trp) + 25 tRNA(Tyr) + 61 tRNA(Val) + YDL195W_peptide  (cytoplasm)

19986. r_YDL229W_peptide_translation
   2458 H2O + 1229 ATP + 1229 GTP + 62 Ala-tRNA(Ala) + 29 Arg-tRNA(Arg) + 22 Asn-tRNA(Asn) + 38 Asp-tRNA(Asp) + 3 Cys-tRNA(Cys) + 24 Gln-tRNA(Gln) + 50 Glu-tRNA(Glu) + 42 Gly-tRNA(Gly) + 5 His-tRNA(His) + 35 Ile-tRNA(Ile) + 51 Leu-tRNA(Leu) + 47 Lys-tRNA(Lys) + 11 Met-tRNA(Met) + 26 Phe-tRNA(Phe) + 20 Pro-tRNA(Pro) + 43 Ser-tRNA(Ser) + 45 Thr-tRNA(Thr) + Trp-tRNA(Trp) + 9 Tyr-tRNA(Tyr) + 51 Val-tRNA(Val) => 2458 H+ + 2458 phosphate + 1229 ADP + 1229 GDP + 62 tRNA(Ala) + 29 tRNA(Arg) + 22 tRNA(Asn) + 38 tRNA(Asp) + 3 tRNA(Cys) + 24 tRNA(Gln) + 50 tRNA(Glu) + 42 tRNA(Gly) + 5 tRNA(His) + 35 tRNA(Ile) + 51 tRNA(Leu) + 47 tRNA(Lys) + 11 tRNA(Met) + 26 tRNA(Phe) + 20 tRNA(Pro) + 43 tRNA(Ser) + 45 tRNA(Thr) + tRNA(Trp) + 9 tRNA(Tyr) + 51 tRNA(Val) + YDL229W_peptide  (cytoplasm)

19987. r_YDL232W_peptide_translation
   150 H2O + 75 ATP + 75 GTP + 2 Ala-tRNA(Ala) + 2 Asn-tRNA(Asn) + 2 Asp-tRNA(Asp) + Gln-tRNA(Gln) + Glu-tRNA(Glu) + Gly-tRNA(Gly) + His-tRNA(His) + 5 Ile-tRNA(Ile) + 3 Leu-tRNA(Leu) + Lys-tRNA(Lys) + 5 Met-tRNA(Met) + Phe-tRNA(Phe) + Pro-tRNA(Pro) + 4 Ser-tRNA(Ser) + 3 Thr-tRNA(Thr) + Tyr-tRNA(Tyr) + 3 Val-tRNA(Val) => 150 H+ + 150 phosphate + 75 ADP + 75 GDP + 2 tRNA(Ala) + 2 tRNA(Asn) + 2 tRNA(Asp) + tRNA(Gln) + tRNA(Glu) + tRNA(Gly) + tRNA(His) + 5 tRNA(Ile) + 3 tRNA(Leu) + tRNA(Lys) + 5 tRNA(Met) + tRNA(Phe) + tRNA(Pro) + 4 tRNA(Ser) + 3 tRNA(Thr) + tRNA(Tyr) + 3 tRNA(Val) + YDL232W_peptide  (cytoplasm)

19988. r_YDR057W_peptide_translation
   2174 H2O + 1087 ATP + 1087 GTP + 26 Ala-tRNA(Ala) + 19 Arg-tRNA(Arg) + 46 Asn-tRNA(Asn) + 37 Asp-tRNA(Asp) + 9 Cys-tRNA(Cys) + 20 Gln-tRNA(Gln) + 50 Glu-tRNA(Glu) + 30 Gly-tRNA(Gly) + 8 His-tRNA(His) + 47 Ile-tRNA(Ile) + 48 Leu-tRNA(Leu) + 27 Lys-tRNA(Lys) + 14 Met-tRNA(Met) + 21 Phe-tRNA(Phe) + 15 Pro-tRNA(Pro) + 42 Ser-tRNA(Ser) + 31 Thr-tRNA(Thr) + 5 Trp-tRNA(Trp) + 19 Tyr-tRNA(Tyr) + 29 Val-tRNA(Val) => 2174 H+ + 2174 phosphate + 1087 ADP + 1087 GDP + 26 tRNA(Ala) + 19 tRNA(Arg) + 46 tRNA(Asn) + 37 tRNA(Asp) + 9 tRNA(Cys) + 20 tRNA(Gln) + 50 tRNA(Glu) + 30 tRNA(Gly) + 8 tRNA(His) + 47 tRNA(Ile) + 48 tRNA(Leu) + 27 tRNA(Lys) + 14 tRNA(Met) + 21 tRNA(Phe) + 15 tRNA(Pro) + 42 tRNA(Ser) + 31 tRNA(Thr) + 5 tRNA(Trp) + 19 tRNA(Tyr) + 29 tRNA(Val) + YDR057W_peptide  (cytoplasm)

19989. r_YDR086C_peptide_translation
   326 H2O + 163 ATP + 163 GTP + 7 Ala-tRNA(Ala) + 3 Arg-tRNA(Arg) + 2 Asn-tRNA(Asn) + Asp-tRNA(Asp) + Cys-tRNA(Cys) + 3 Gln-tRNA(Gln) + 8 Glu-tRNA(Glu) + 6 Gly-tRNA(Gly) + His-tRNA(His) + 10 Ile-tRNA(Ile) + 4 Leu-tRNA(Leu) + 11 Lys-tRNA(Lys) + 2 Met-tRNA(Met) + 3 Phe-tRNA(Phe) + 3 Pro-tRNA(Pro) + 2 Ser-tRNA(Ser) + 2 Thr-tRNA(Thr) + 3 Tyr-tRNA(Tyr) + 9 Val-tRNA(Val) => 326 H+ + 326 phosphate + 163 ADP + 163 GDP + 7 tRNA(Ala) + 3 tRNA(Arg) + 2 tRNA(Asn) + tRNA(Asp) + tRNA(Cys) + 3 tRNA(Gln) + 8 tRNA(Glu) + 6 tRNA(Gly) + tRNA(His) + 10 tRNA(Ile) + 4 tRNA(Leu) + 11 tRNA(Lys) + 2 tRNA(Met) + 3 tRNA(Phe) + 3 tRNA(Pro) + 2 tRNA(Ser) + 2 tRNA(Thr) + 3 tRNA(Tyr) + 9 tRNA(Val) + YDR086C_peptide  (cytoplasm)

19990. r_YDR166C_peptide_translation
   3890 H2O + 1945 ATP + 1945 GTP + 25 Ala-tRNA(Ala) + 33 Arg-tRNA(Arg) + 91 Asn-tRNA(Asn) + 51 Asp-tRNA(Asp) + 14 Cys-tRNA(Cys) + 57 Gln-tRNA(Gln) + 67 Glu-tRNA(Glu) + 32 Gly-tRNA(Gly) + 11 His-tRNA(His) + 93 Ile-tRNA(Ile) + 109 Leu-tRNA(Leu) + 72 Lys-tRNA(Lys) + 15 Met-tRNA(Met) + 52 Phe-tRNA(Phe) + 27 Pro-tRNA(Pro) + 95 Ser-tRNA(Ser) + 54 Thr-tRNA(Thr) + 10 Trp-tRNA(Trp) + 32 Tyr-tRNA(Tyr) + 32 Val-tRNA(Val) => 3890 H+ + 3890 phosphate + 1945 ADP + 1945 GDP + 25 tRNA(Ala) + 33 tRNA(Arg) + 91 tRNA(Asn) + 51 tRNA(Asp) + 14 tRNA(Cys) + 57 tRNA(Gln) + 67 tRNA(Glu) + 32 tRNA(Gly) + 11 tRNA(His) + 93 tRNA(Ile) + 109 tRNA(Leu) + 72 tRNA(Lys) + 15 tRNA(Met) + 52 tRNA(Phe) + 27 tRNA(Pro) + 95 tRNA(Ser) + 54 tRNA(Thr) + 10 tRNA(Trp) + 32 tRNA(Tyr) + 32 tRNA(Val) + YDR166C_peptide  (cytoplasm)

19991. r_YDR238C_peptide_translation
   3898 H2O + 1949 ATP + 1949 GTP + 76 Ala-tRNA(Ala) + 37 Arg-tRNA(Arg) + 53 Asn-tRNA(Asn) + 63 Asp-tRNA(Asp) + 10 Cys-tRNA(Cys) + 34 Gln-tRNA(Gln) + 73 Glu-tRNA(Glu) + 33 Gly-tRNA(Gly) + 20 His-tRNA(His) + 76 Ile-tRNA(Ile) + 112 Leu-tRNA(Leu) + 74 Lys-tRNA(Lys) + 21 Met-tRNA(Met) + 33 Phe-tRNA(Phe) + 33 Pro-tRNA(Pro) + 65 Ser-tRNA(Ser) + 56 Thr-tRNA(Thr) + 5 Trp-tRNA(Trp) + 23 Tyr-tRNA(Tyr) + 77 Val-tRNA(Val) => 3898 H+ + 3898 phosphate + 1949 ADP + 1949 GDP + 76 tRNA(Ala) + 37 tRNA(Arg) + 53 tRNA(Asn) + 63 tRNA(Asp) + 10 tRNA(Cys) + 34 tRNA(Gln) + 73 tRNA(Glu) + 33 tRNA(Gly) + 20 tRNA(His) + 76 tRNA(Ile) + 112 tRNA(Leu) + 74 tRNA(Lys) + 21 tRNA(Met) + 33 tRNA(Phe) + 33 tRNA(Pro) + 65 tRNA(Ser) + 56 tRNA(Thr) + 5 tRNA(Trp) + 23 tRNA(Tyr) + 77 tRNA(Val) + YDR238C_peptide  (cytoplasm)

19992. r_YDR245W_peptide_translation
   1578 H2O + 789 ATP + 789 GTP + 15 Ala-tRNA(Ala) + 26 Arg-tRNA(Arg) + 22 Asn-tRNA(Asn) + 22 Asp-tRNA(Asp) + 5 Cys-tRNA(Cys) + 11 Gln-tRNA(Gln) + 31 Glu-tRNA(Glu) + 19 Gly-tRNA(Gly) + 7 His-tRNA(His) + 24 Ile-tRNA(Ile) + 39 Leu-tRNA(Leu) + 25 Lys-tRNA(Lys) + 11 Met-tRNA(Met) + 20 Phe-tRNA(Phe) + 16 Pro-tRNA(Pro) + 37 Ser-tRNA(Ser) + 16 Thr-tRNA(Thr) + 18 Trp-tRNA(Trp) + 20 Tyr-tRNA(Tyr) + 10 Val-tRNA(Val) => 1578 H+ + 1578 phosphate + 789 ADP + 789 GDP + 15 tRNA(Ala) + 26 tRNA(Arg) + 22 tRNA(Asn) + 22 tRNA(Asp) + 5 tRNA(Cys) + 11 tRNA(Gln) + 31 tRNA(Glu) + 19 tRNA(Gly) + 7 tRNA(His) + 24 tRNA(Ile) + 39 tRNA(Leu) + 25 tRNA(Lys) + 11 tRNA(Met) + 20 tRNA(Phe) + 16 tRNA(Pro) + 37 tRNA(Ser) + 16 tRNA(Thr) + 18 tRNA(Trp) + 20 tRNA(Tyr) + 10 tRNA(Val) + YDR245W_peptide  (cytoplasm)

19993. r_YDR246W_peptide_translation
   882 H2O + 441 ATP + 441 GTP + 9 Ala-tRNA(Ala) + 8 Arg-tRNA(Arg) + 20 Asn-tRNA(Asn) + 11 Asp-tRNA(Asp) + 2 Cys-tRNA(Cys) + 13 Gln-tRNA(Gln) + 9 Glu-tRNA(Glu) + 11 Gly-tRNA(Gly) + 2 His-tRNA(His) + 15 Ile-tRNA(Ile) + 19 Leu-tRNA(Leu) + 16 Lys-tRNA(Lys) + 9 Met-tRNA(Met) + 11 Phe-tRNA(Phe) + 10 Pro-tRNA(Pro) + 18 Ser-tRNA(Ser) + 18 Thr-tRNA(Thr) + Trp-tRNA(Trp) + 9 Tyr-tRNA(Tyr) + 9 Val-tRNA(Val) => 882 H+ + 882 phosphate + 441 ADP + 441 GDP + 9 tRNA(Ala) + 8 tRNA(Arg) + 20 tRNA(Asn) + 11 tRNA(Asp) + 2 tRNA(Cys) + 13 tRNA(Gln) + 9 tRNA(Glu) + 11 tRNA(Gly) + 2 tRNA(His) + 15 tRNA(Ile) + 19 tRNA(Leu) + 16 tRNA(Lys) + 9 tRNA(Met) + 11 tRNA(Phe) + 10 tRNA(Pro) + 18 tRNA(Ser) + 18 tRNA(Thr) + tRNA(Trp) + 9 tRNA(Tyr) + 9 tRNA(Val) + YDR246W_peptide  (cytoplasm)

19994. r_YDR292C_peptide_translation
   2490 H2O + 1245 ATP + 1245 GTP + 32 Ala-tRNA(Ala) + 19 Arg-tRNA(Arg) + 46 Asn-tRNA(Asn) + 42 Asp-tRNA(Asp) + 4 Cys-tRNA(Cys) + 35 Gln-tRNA(Gln) + 33 Glu-tRNA(Glu) + 43 Gly-tRNA(Gly) + 13 His-tRNA(His) + 30 Ile-tRNA(Ile) + 60 Leu-tRNA(Leu) + 54 Lys-tRNA(Lys) + 12 Met-tRNA(Met) + 30 Phe-tRNA(Phe) + 13 Pro-tRNA(Pro) + 52 Ser-tRNA(Ser) + 41 Thr-tRNA(Thr) + 5 Trp-tRNA(Trp) + 15 Tyr-tRNA(Tyr) + 43 Val-tRNA(Val) => 2490 H+ + 2490 phosphate + 1245 ADP + 1245 GDP + 32 tRNA(Ala) + 19 tRNA(Arg) + 46 tRNA(Asn) + 42 tRNA(Asp) + 4 tRNA(Cys) + 35 tRNA(Gln) + 33 tRNA(Glu) + 43 tRNA(Gly) + 13 tRNA(His) + 30 tRNA(Ile) + 60 tRNA(Leu) + 54 tRNA(Lys) + 12 tRNA(Met) + 30 tRNA(Phe) + 13 tRNA(Pro) + 52 tRNA(Ser) + 41 tRNA(Thr) + 5 tRNA(Trp) + 15 tRNA(Tyr) + 43 tRNA(Val) + YDR292C_peptide  (cytoplasm)

19995. r_YDR320C_peptide_translation
   2678 H2O + 1339 ATP + 1339 GTP + 35 Ala-tRNA(Ala) + 19 Arg-tRNA(Arg) + 53 Asn-tRNA(Asn) + 56 Asp-tRNA(Asp) + 2 Cys-tRNA(Cys) + 15 Gln-tRNA(Gln) + 47 Glu-tRNA(Glu) + 18 Gly-tRNA(Gly) + 9 His-tRNA(His) + 43 Ile-tRNA(Ile) + 59 Leu-tRNA(Leu) + 64 Lys-tRNA(Lys) + 15 Met-tRNA(Met) + 25 Phe-tRNA(Phe) + 39 Pro-tRNA(Pro) + 80 Ser-tRNA(Ser) + 45 Thr-tRNA(Thr) + 7 Trp-tRNA(Trp) + 15 Tyr-tRNA(Tyr) + 23 Val-tRNA(Val) => 2678 H+ + 2678 phosphate + 1339 ADP + 1339 GDP + 35 tRNA(Ala) + 19 tRNA(Arg) + 53 tRNA(Asn) + 56 tRNA(Asp) + 2 tRNA(Cys) + 15 tRNA(Gln) + 47 tRNA(Glu) + 18 tRNA(Gly) + 9 tRNA(His) + 43 tRNA(Ile) + 59 tRNA(Leu) + 64 tRNA(Lys) + 15 tRNA(Met) + 25 tRNA(Phe) + 39 tRNA(Pro) + 80 tRNA(Ser) + 45 tRNA(Thr) + 7 tRNA(Trp) + 15 tRNA(Tyr) + 23 tRNA(Val) + YDR320C_peptide  (cytoplasm)

19996. r_YDR331W_peptide_translation
   1650 H2O + 825 ATP + 825 GTP + 23 Ala-tRNA(Ala) + 16 Arg-tRNA(Arg) + 29 Asn-tRNA(Asn) + 37 Asp-tRNA(Asp) + 4 Cys-tRNA(Cys) + 11 Gln-tRNA(Gln) + 21 Glu-tRNA(Glu) + 12 Gly-tRNA(Gly) + 14 His-tRNA(His) + 30 Ile-tRNA(Ile) + 39 Leu-tRNA(Leu) + 20 Lys-tRNA(Lys) + 12 Met-tRNA(Met) + 25 Phe-tRNA(Phe) + 9 Pro-tRNA(Pro) + 34 Ser-tRNA(Ser) + 27 Thr-tRNA(Thr) + 4 Trp-tRNA(Trp) + 20 Tyr-tRNA(Tyr) + 25 Val-tRNA(Val) => 1650 H+ + 1650 phosphate + 825 ADP + 825 GDP + 23 tRNA(Ala) + 16 tRNA(Arg) + 29 tRNA(Asn) + 37 tRNA(Asp) + 4 tRNA(Cys) + 11 tRNA(Gln) + 21 tRNA(Glu) + 12 tRNA(Gly) + 14 tRNA(His) + 30 tRNA(Ile) + 39 tRNA(Leu) + 20 tRNA(Lys) + 12 tRNA(Met) + 25 tRNA(Phe) + 9 tRNA(Pro) + 34 tRNA(Ser) + 27 tRNA(Thr) + 4 tRNA(Trp) + 20 tRNA(Tyr) + 25 tRNA(Val) + YDR331W_peptide  (cytoplasm)

19997. r_YDR358W_peptide_translation
   2234 H2O + 1117 ATP + 1117 GTP + 33 Ala-tRNA(Ala) + 22 Arg-tRNA(Arg) + 34 Asn-tRNA(Asn) + 41 Asp-tRNA(Asp) + 4 Cys-tRNA(Cys) + 28 Gln-tRNA(Gln) + 41 Glu-tRNA(Glu) + 22 Gly-tRNA(Gly) + 6 His-tRNA(His) + 31 Ile-tRNA(Ile) + 70 Leu-tRNA(Leu) + 50 Lys-tRNA(Lys) + 10 Met-tRNA(Met) + 14 Phe-tRNA(Phe) + 29 Pro-tRNA(Pro) + 55 Ser-tRNA(Ser) + 27 Thr-tRNA(Thr) + 2 Trp-tRNA(Trp) + 14 Tyr-tRNA(Tyr) + 25 Val-tRNA(Val) => 2234 H+ + 2234 phosphate + 1117 ADP + 1117 GDP + 33 tRNA(Ala) + 22 tRNA(Arg) + 34 tRNA(Asn) + 41 tRNA(Asp) + 4 tRNA(Cys) + 28 tRNA(Gln) + 41 tRNA(Glu) + 22 tRNA(Gly) + 6 tRNA(His) + 31 tRNA(Ile) + 70 tRNA(Leu) + 50 tRNA(Lys) + 10 tRNA(Met) + 14 tRNA(Phe) + 29 tRNA(Pro) + 55 tRNA(Ser) + 27 tRNA(Thr) + 2 tRNA(Trp) + 14 tRNA(Tyr) + 25 tRNA(Val) + YDR358W_peptide  (cytoplasm)

19998. r_YDR434W_peptide_translation
   2142 H2O + 1071 ATP + 1071 GTP + 25 Ala-tRNA(Ala) + 11 Arg-tRNA(Arg) + 35 Asn-tRNA(Asn) + 33 Asp-tRNA(Asp) + 4 Cys-tRNA(Cys) + 24 Gln-tRNA(Gln) + 34 Glu-tRNA(Glu) + 22 Gly-tRNA(Gly) + 13 His-tRNA(His) + 33 Ile-tRNA(Ile) + 66 Leu-tRNA(Leu) + 25 Lys-tRNA(Lys) + 12 Met-tRNA(Met) + 28 Phe-tRNA(Phe) + 25 Pro-tRNA(Pro) + 43 Ser-tRNA(Ser) + 30 Thr-tRNA(Thr) + 10 Trp-tRNA(Trp) + 22 Tyr-tRNA(Tyr) + 40 Val-tRNA(Val) => 2142 H+ + 2142 phosphate + 1071 ADP + 1071 GDP + 25 tRNA(Ala) + 11 tRNA(Arg) + 35 tRNA(Asn) + 33 tRNA(Asp) + 4 tRNA(Cys) + 24 tRNA(Gln) + 34 tRNA(Glu) + 22 tRNA(Gly) + 13 tRNA(His) + 33 tRNA(Ile) + 66 tRNA(Leu) + 25 tRNA(Lys) + 12 tRNA(Met) + 28 tRNA(Phe) + 25 tRNA(Pro) + 43 tRNA(Ser) + 30 tRNA(Thr) + 10 tRNA(Trp) + 22 tRNA(Tyr) + 40 tRNA(Val) + YDR434W_peptide  (cytoplasm)

19999. r_YDR472W_peptide_translation
   1138 H2O + 569 ATP + 569 GTP + 17 Ala-tRNA(Ala) + 17 Arg-tRNA(Arg) + 13 Asn-tRNA(Asn) + 12 Asp-tRNA(Asp) + 4 Cys-tRNA(Cys) + 17 Gln-tRNA(Gln) + 16 Glu-tRNA(Glu) + 17 Gly-tRNA(Gly) + 6 His-tRNA(His) + 17 Ile-tRNA(Ile) + 27 Leu-tRNA(Leu) + 11 Lys-tRNA(Lys) + 8 Met-tRNA(Met) + 17 Phe-tRNA(Phe) + 11 Pro-tRNA(Pro) + 37 Ser-tRNA(Ser) + 16 Thr-tRNA(Thr) + Trp-tRNA(Trp) + 10 Tyr-tRNA(Tyr) + 10 Val-tRNA(Val) => 1138 H+ + 1138 phosphate + 569 ADP + 569 GDP + 17 tRNA(Ala) + 17 tRNA(Arg) + 13 tRNA(Asn) + 12 tRNA(Asp) + 4 tRNA(Cys) + 17 tRNA(Gln) + 16 tRNA(Glu) + 17 tRNA(Gly) + 6 tRNA(His) + 17 tRNA(Ile) + 27 tRNA(Leu) + 11 tRNA(Lys) + 8 tRNA(Met) + 17 tRNA(Phe) + 11 tRNA(Pro) + 37 tRNA(Ser) + 16 tRNA(Thr) + tRNA(Trp) + 10 tRNA(Tyr) + 10 tRNA(Val) + YDR472W_peptide  (cytoplasm)

20000. r_YEL002C_peptide_translation
   1726 H2O + 863 ATP + 863 GTP + 16 Ala-tRNA(Ala) + 17 Arg-tRNA(Arg) + 27 Asn-tRNA(Asn) + 23 Asp-tRNA(Asp) + 4 Cys-tRNA(Cys) + 15 Gln-tRNA(Gln) + 30 Glu-tRNA(Glu) + 22 Gly-tRNA(Gly) + 8 His-tRNA(His) + 27 Ile-tRNA(Ile) + 38 Leu-tRNA(Leu) + 28 Lys-tRNA(Lys) + 3 Met-tRNA(Met) + 28 Phe-tRNA(Phe) + 16 Pro-tRNA(Pro) + 41 Ser-tRNA(Ser) + 27 Thr-tRNA(Thr) + 9 Trp-tRNA(Trp) + 20 Tyr-tRNA(Tyr) + 32 Val-tRNA(Val) => 1726 H+ + 1726 phosphate + 863 ADP + 863 GDP + 16 tRNA(Ala) + 17 tRNA(Arg) + 27 tRNA(Asn) + 23 tRNA(Asp) + 4 tRNA(Cys) + 15 tRNA(Gln) + 30 tRNA(Glu) + 22 tRNA(Gly) + 8 tRNA(His) + 27 tRNA(Ile) + 38 tRNA(Leu) + 28 tRNA(Lys) + 3 tRNA(Met) + 28 tRNA(Phe) + 16 tRNA(Pro) + 41 tRNA(Ser) + 27 tRNA(Thr) + 9 tRNA(Trp) + 20 tRNA(Tyr) + 32 tRNA(Val) + YEL002C_peptide  (cytoplasm)

20001. r_YEL022W_peptide_translation
   5842 H2O + 2921 ATP + 2921 GTP + 60 Ala-tRNA(Ala) + 46 Arg-tRNA(Arg) + 99 Asn-tRNA(Asn) + 95 Asp-tRNA(Asp) + 17 Cys-tRNA(Cys) + 51 Gln-tRNA(Gln) + 116 Glu-tRNA(Glu) + 53 Gly-tRNA(Gly) + 24 His-tRNA(His) + 139 Ile-tRNA(Ile) + 176 Leu-tRNA(Leu) + 110 Lys-tRNA(Lys) + 23 Met-tRNA(Met) + 78 Phe-tRNA(Phe) + 43 Pro-tRNA(Pro) + 138 Ser-tRNA(Ser) + 91 Thr-tRNA(Thr) + 8 Trp-tRNA(Trp) + 34 Tyr-tRNA(Tyr) + 59 Val-tRNA(Val) => 5842 H+ + 5842 phosphate + 2921 ADP + 2921 GDP + 60 tRNA(Ala) + 46 tRNA(Arg) + 99 tRNA(Asn) + 95 tRNA(Asp) + 17 tRNA(Cys) + 51 tRNA(Gln) + 116 tRNA(Glu) + 53 tRNA(Gly) + 24 tRNA(His) + 139 tRNA(Ile) + 176 tRNA(Leu) + 110 tRNA(Lys) + 23 tRNA(Met) + 78 tRNA(Phe) + 43 tRNA(Pro) + 138 tRNA(Ser) + 91 tRNA(Thr) + 8 tRNA(Trp) + 34 tRNA(Tyr) + 59 tRNA(Val) + YEL022W_peptide  (cytoplasm)

20002. r_YEL036C_peptide_translation
   2006 H2O + 1003 ATP + 1003 GTP + 18 Ala-tRNA(Ala) + 25 Arg-tRNA(Arg) + 31 Asn-tRNA(Asn) + 41 Asp-tRNA(Asp) + Cys-tRNA(Cys) + 38 Gln-tRNA(Gln) + 33 Glu-tRNA(Glu) + 30 Gly-tRNA(Gly) + 14 His-tRNA(His) + 24 Ile-tRNA(Ile) + 42 Leu-tRNA(Leu) + 28 Lys-tRNA(Lys) + 14 Met-tRNA(Met) + 27 Phe-tRNA(Phe) + 27 Pro-tRNA(Pro) + 33 Ser-tRNA(Ser) + 18 Thr-tRNA(Thr) + 13 Trp-tRNA(Trp) + 16 Tyr-tRNA(Tyr) + 28 Val-tRNA(Val) => 2006 H+ + 2006 phosphate + 1003 ADP + 1003 GDP + 18 tRNA(Ala) + 25 tRNA(Arg) + 31 tRNA(Asn) + 41 tRNA(Asp) + tRNA(Cys) + 38 tRNA(Gln) + 33 tRNA(Glu) + 30 tRNA(Gly) + 14 tRNA(His) + 24 tRNA(Ile) + 42 tRNA(Leu) + 28 tRNA(Lys) + 14 tRNA(Met) + 27 tRNA(Phe) + 27 tRNA(Pro) + 33 tRNA(Ser) + 18 tRNA(Thr) + 13 tRNA(Trp) + 16 tRNA(Tyr) + 28 tRNA(Val) + YEL036C_peptide  (cytoplasm)

20003. r_YEL037C_peptide_translation
   1598 H2O + 799 ATP + 799 GTP + 48 Ala-tRNA(Ala) + 14 Arg-tRNA(Arg) + 14 Asn-tRNA(Asn) + 22 Asp-tRNA(Asp) + 4 Cys-tRNA(Cys) + 25 Gln-tRNA(Gln) + 46 Glu-tRNA(Glu) + 30 Gly-tRNA(Gly) + 2 His-tRNA(His) + 15 Ile-tRNA(Ile) + 29 Leu-tRNA(Leu) + 15 Lys-tRNA(Lys) + 11 Met-tRNA(Met) + 11 Phe-tRNA(Phe) + 24 Pro-tRNA(Pro) + 29 Ser-tRNA(Ser) + 30 Thr-tRNA(Thr) + 6 Tyr-tRNA(Tyr) + 24 Val-tRNA(Val) => 1598 H+ + 1598 phosphate + 799 ADP + 799 GDP + 48 tRNA(Ala) + 14 tRNA(Arg) + 14 tRNA(Asn) + 22 tRNA(Asp) + 4 tRNA(Cys) + 25 tRNA(Gln) + 46 tRNA(Glu) + 30 tRNA(Gly) + 2 tRNA(His) + 15 tRNA(Ile) + 29 tRNA(Leu) + 15 tRNA(Lys) + 11 tRNA(Met) + 11 tRNA(Phe) + 24 tRNA(Pro) + 29 tRNA(Ser) + 30 tRNA(Thr) + 6 tRNA(Tyr) + 24 tRNA(Val) + YEL037C_peptide  (cytoplasm)

20004. r_YER001W_peptide_translation
   3054 H2O + 1527 ATP + 1527 GTP + 43 Ala-tRNA(Ala) + 36 Arg-tRNA(Arg) + 46 Asn-tRNA(Asn) + 52 Asp-tRNA(Asp) + 10 Cys-tRNA(Cys) + 25 Gln-tRNA(Gln) + 52 Glu-tRNA(Glu) + 34 Gly-tRNA(Gly) + 24 His-tRNA(His) + 42 Ile-tRNA(Ile) + 66 Leu-tRNA(Leu) + 65 Lys-tRNA(Lys) + 12 Met-tRNA(Met) + 47 Phe-tRNA(Phe) + 30 Pro-tRNA(Pro) + 46 Ser-tRNA(Ser) + 47 Thr-tRNA(Thr) + 13 Trp-tRNA(Trp) + 34 Tyr-tRNA(Tyr) + 39 Val-tRNA(Val) => 3054 H+ + 3054 phosphate + 1527 ADP + 1527 GDP + 43 tRNA(Ala) + 36 tRNA(Arg) + 46 tRNA(Asn) + 52 tRNA(Asp) + 10 tRNA(Cys) + 25 tRNA(Gln) + 52 tRNA(Glu) + 34 tRNA(Gly) + 24 tRNA(His) + 42 tRNA(Ile) + 66 tRNA(Leu) + 65 tRNA(Lys) + 12 tRNA(Met) + 47 tRNA(Phe) + 30 tRNA(Pro) + 46 tRNA(Ser) + 47 tRNA(Thr) + 13 tRNA(Trp) + 34 tRNA(Tyr) + 39 tRNA(Val) + YER001W_peptide  (cytoplasm)

20005. r_YER008C_peptide_translation
   5350 H2O + 2675 ATP + 2675 GTP + 57 Ala-tRNA(Ala) + 73 Arg-tRNA(Arg) + 102 Asn-tRNA(Asn) + 60 Asp-tRNA(Asp) + 9 Cys-tRNA(Cys) + 69 Gln-tRNA(Gln) + 150 Glu-tRNA(Glu) + 36 Gly-tRNA(Gly) + 28 His-tRNA(His) + 86 Ile-tRNA(Ile) + 132 Leu-tRNA(Leu) + 94 Lys-tRNA(Lys) + 29 Met-tRNA(Met) + 49 Phe-tRNA(Phe) + 46 Pro-tRNA(Pro) + 124 Ser-tRNA(Ser) + 75 Thr-tRNA(Thr) + 13 Trp-tRNA(Trp) + 37 Tyr-tRNA(Tyr) + 68 Val-tRNA(Val) => 5350 H+ + 5350 phosphate + 2675 ADP + 2675 GDP + 57 tRNA(Ala) + 73 tRNA(Arg) + 102 tRNA(Asn) + 60 tRNA(Asp) + 9 tRNA(Cys) + 69 tRNA(Gln) + 150 tRNA(Glu) + 36 tRNA(Gly) + 28 tRNA(His) + 86 tRNA(Ile) + 132 tRNA(Leu) + 94 tRNA(Lys) + 29 tRNA(Met) + 49 tRNA(Phe) + 46 tRNA(Pro) + 124 tRNA(Ser) + 75 tRNA(Thr) + 13 tRNA(Trp) + 37 tRNA(Tyr) + 68 tRNA(Val) + YER008C_peptide  (cytoplasm)

20006. r_YER019C_A_peptide_translation
   358 H2O + 179 ATP + 179 GTP + 7 Ala-tRNA(Ala) + 5 Arg-tRNA(Arg) + Asn-tRNA(Asn) + 2 Asp-tRNA(Asp) + 7 Gln-tRNA(Gln) + 2 Glu-tRNA(Glu) + 7 Gly-tRNA(Gly) + 2 His-tRNA(His) + 7 Ile-tRNA(Ile) + 9 Leu-tRNA(Leu) + 6 Lys-tRNA(Lys) + 2 Met-tRNA(Met) + 5 Phe-tRNA(Phe) + 3 Pro-tRNA(Pro) + 10 Ser-tRNA(Ser) + 6 Thr-tRNA(Thr) + 2 Tyr-tRNA(Tyr) + 6 Val-tRNA(Val) => 358 H+ + 358 phosphate + 179 ADP + 179 GDP + 7 tRNA(Ala) + 5 tRNA(Arg) + tRNA(Asn) + 2 tRNA(Asp) + 7 tRNA(Gln) + 2 tRNA(Glu) + 7 tRNA(Gly) + 2 tRNA(His) + 7 tRNA(Ile) + 9 tRNA(Leu) + 6 tRNA(Lys) + 2 tRNA(Met) + 5 tRNA(Phe) + 3 tRNA(Pro) + 10 tRNA(Ser) + 6 tRNA(Thr) + 2 tRNA(Tyr) + 6 tRNA(Val) + YER019C_A_peptide  (cytoplasm)

20007. r_YER083C_peptide_translation
   1146 H2O + 573 ATP + 573 GTP + 26 Ala-tRNA(Ala) + 10 Arg-tRNA(Arg) + 14 Asn-tRNA(Asn) + 11 Asp-tRNA(Asp) + 13 Gln-tRNA(Gln) + 10 Glu-tRNA(Glu) + 12 Gly-tRNA(Gly) + 4 His-tRNA(His) + 14 Ile-tRNA(Ile) + 43 Leu-tRNA(Leu) + 18 Lys-tRNA(Lys) + 6 Met-tRNA(Met) + 11 Phe-tRNA(Phe) + 19 Pro-tRNA(Pro) + 29 Ser-tRNA(Ser) + 19 Thr-tRNA(Thr) + 5 Trp-tRNA(Trp) + 9 Tyr-tRNA(Tyr) + 13 Val-tRNA(Val) => 1146 H+ + 1146 phosphate + 573 ADP + 573 GDP + 26 tRNA(Ala) + 10 tRNA(Arg) + 14 tRNA(Asn) + 11 tRNA(Asp) + 13 tRNA(Gln) + 10 tRNA(Glu) + 12 tRNA(Gly) + 4 tRNA(His) + 14 tRNA(Ile) + 43 tRNA(Leu) + 18 tRNA(Lys) + 6 tRNA(Met) + 11 tRNA(Phe) + 19 tRNA(Pro) + 29 tRNA(Ser) + 19 tRNA(Thr) + 5 tRNA(Trp) + 9 tRNA(Tyr) + 13 tRNA(Val) + YER083C_peptide  (cytoplasm)

20008. r_YER087C_B_peptide_translation
   334 H2O + 167 ATP + 167 GTP + 7 Ala-tRNA(Ala) + 3 Arg-tRNA(Arg) + 4 Asn-tRNA(Asn) + 2 Asp-tRNA(Asp) + 4 Gln-tRNA(Gln) + Glu-tRNA(Glu) + 6 Gly-tRNA(Gly) + His-tRNA(His) + 4 Ile-tRNA(Ile) + 8 Leu-tRNA(Leu) + 8 Lys-tRNA(Lys) + 2 Met-tRNA(Met) + 4 Phe-tRNA(Phe) + 5 Pro-tRNA(Pro) + 10 Ser-tRNA(Ser) + 4 Thr-tRNA(Thr) + Tyr-tRNA(Tyr) + 9 Val-tRNA(Val) => 334 H+ + 334 phosphate + 167 ADP + 167 GDP + 7 tRNA(Ala) + 3 tRNA(Arg) + 4 tRNA(Asn) + 2 tRNA(Asp) + 4 tRNA(Gln) + tRNA(Glu) + 6 tRNA(Gly) + tRNA(His) + 4 tRNA(Ile) + 8 tRNA(Leu) + 8 tRNA(Lys) + 2 tRNA(Met) + 4 tRNA(Phe) + 5 tRNA(Pro) + 10 tRNA(Ser) + 4 tRNA(Thr) + tRNA(Tyr) + 9 tRNA(Val) + YER087C_B_peptide  (cytoplasm)

20009. r_YER100W_peptide_translation
   1006 H2O + 503 ATP + 503 GTP + 14 Ala-tRNA(Ala) + 11 Arg-tRNA(Arg) + 15 Asn-tRNA(Asn) + 15 Asp-tRNA(Asp) + Cys-tRNA(Cys) + 7 Gln-tRNA(Gln) + 19 Glu-tRNA(Glu) + 13 Gly-tRNA(Gly) + 5 His-tRNA(His) + 16 Ile-tRNA(Ile) + 20 Leu-tRNA(Leu) + 19 Lys-tRNA(Lys) + 8 Met-tRNA(Met) + 10 Phe-tRNA(Phe) + 18 Pro-tRNA(Pro) + 17 Ser-tRNA(Ser) + 21 Thr-tRNA(Thr) + 3 Trp-tRNA(Trp) + 10 Tyr-tRNA(Tyr) + 9 Val-tRNA(Val) => 1006 H+ + 1006 phosphate + 503 ADP + 503 GDP + 14 tRNA(Ala) + 11 tRNA(Arg) + 15 tRNA(Asn) + 15 tRNA(Asp) + tRNA(Cys) + 7 tRNA(Gln) + 19 tRNA(Glu) + 13 tRNA(Gly) + 5 tRNA(His) + 16 tRNA(Ile) + 20 tRNA(Leu) + 19 tRNA(Lys) + 8 tRNA(Met) + 10 tRNA(Phe) + 18 tRNA(Pro) + 17 tRNA(Ser) + 21 tRNA(Thr) + 3 tRNA(Trp) + 10 tRNA(Tyr) + 9 tRNA(Val) + YER100W_peptide  (cytoplasm)

20010. r_YFL005W_peptide_translation
   866 H2O + 433 ATP + 433 GTP + 11 Ala-tRNA(Ala) + 7 Arg-tRNA(Arg) + 16 Asn-tRNA(Asn) + 14 Asp-tRNA(Asp) + 3 Cys-tRNA(Cys) + 6 Gln-tRNA(Gln) + 12 Glu-tRNA(Glu) + 20 Gly-tRNA(Gly) + His-tRNA(His) + 19 Ile-tRNA(Ile) + 16 Leu-tRNA(Leu) + 19 Lys-tRNA(Lys) + 5 Met-tRNA(Met) + 10 Phe-tRNA(Phe) + 2 Pro-tRNA(Pro) + 19 Ser-tRNA(Ser) + 15 Thr-tRNA(Thr) + 2 Trp-tRNA(Trp) + 4 Tyr-tRNA(Tyr) + 15 Val-tRNA(Val) => 866 H+ + 866 phosphate + 433 ADP + 433 GDP + 11 tRNA(Ala) + 7 tRNA(Arg) + 16 tRNA(Asn) + 14 tRNA(Asp) + 3 tRNA(Cys) + 6 tRNA(Gln) + 12 tRNA(Glu) + 20 tRNA(Gly) + tRNA(His) + 19 tRNA(Ile) + 16 tRNA(Leu) + 19 tRNA(Lys) + 5 tRNA(Met) + 10 tRNA(Phe) + 2 tRNA(Pro) + 19 tRNA(Ser) + 15 tRNA(Thr) + 2 tRNA(Trp) + 4 tRNA(Tyr) + 15 tRNA(Val) + YFL005W_peptide  (cytoplasm)

20011. r_YFL025C_peptide_translation
   4122 H2O + 2061 ATP + 2061 GTP + 52 Ala-tRNA(Ala) + 38 Arg-tRNA(Arg) + 66 Asn-tRNA(Asn) + 47 Asp-tRNA(Asp) + 9 Cys-tRNA(Cys) + 32 Gln-tRNA(Gln) + 51 Glu-tRNA(Glu) + 41 Gly-tRNA(Gly) + 24 His-tRNA(His) + 87 Ile-tRNA(Ile) + 135 Leu-tRNA(Leu) + 51 Lys-tRNA(Lys) + 26 Met-tRNA(Met) + 67 Phe-tRNA(Phe) + 46 Pro-tRNA(Pro) + 90 Ser-tRNA(Ser) + 53 Thr-tRNA(Thr) + 15 Trp-tRNA(Trp) + 43 Tyr-tRNA(Tyr) + 57 Val-tRNA(Val) => 4122 H+ + 4122 phosphate + 2061 ADP + 2061 GDP + 52 tRNA(Ala) + 38 tRNA(Arg) + 66 tRNA(Asn) + 47 tRNA(Asp) + 9 tRNA(Cys) + 32 tRNA(Gln) + 51 tRNA(Glu) + 41 tRNA(Gly) + 24 tRNA(His) + 87 tRNA(Ile) + 135 tRNA(Leu) + 51 tRNA(Lys) + 26 tRNA(Met) + 67 tRNA(Phe) + 46 tRNA(Pro) + 90 tRNA(Ser) + 53 tRNA(Thr) + 15 tRNA(Trp) + 43 tRNA(Tyr) + 57 tRNA(Val) + YFL025C_peptide  (cytoplasm)

20012. r_YFL038C_peptide_translation
   830 H2O + 415 ATP + 415 GTP + 8 Ala-tRNA(Ala) + 7 Arg-tRNA(Arg) + 12 Asn-tRNA(Asn) + 17 Asp-tRNA(Asp) + 4 Cys-tRNA(Cys) + 9 Gln-tRNA(Gln) + 12 Glu-tRNA(Glu) + 15 Gly-tRNA(Gly) + His-tRNA(His) + 11 Ile-tRNA(Ile) + 20 Leu-tRNA(Leu) + 18 Lys-tRNA(Lys) + 6 Met-tRNA(Met) + 8 Phe-tRNA(Phe) + Pro-tRNA(Pro) + 15 Ser-tRNA(Ser) + 18 Thr-tRNA(Thr) + 2 Trp-tRNA(Trp) + 9 Tyr-tRNA(Tyr) + 14 Val-tRNA(Val) => 830 H+ + 830 phosphate + 415 ADP + 415 GDP + 8 tRNA(Ala) + 7 tRNA(Arg) + 12 tRNA(Asn) + 17 tRNA(Asp) + 4 tRNA(Cys) + 9 tRNA(Gln) + 12 tRNA(Glu) + 15 tRNA(Gly) + tRNA(His) + 11 tRNA(Ile) + 20 tRNA(Leu) + 18 tRNA(Lys) + 6 tRNA(Met) + 8 tRNA(Phe) + tRNA(Pro) + 15 tRNA(Ser) + 18 tRNA(Thr) + 2 tRNA(Trp) + 9 tRNA(Tyr) + 14 tRNA(Val) + YFL038C_peptide  (cytoplasm)

20013. r_YFR051C_peptide_translation
   2190 H2O + 1095 ATP + 1095 GTP + 45 Ala-tRNA(Ala) + 25 Arg-tRNA(Arg) + 26 Asn-tRNA(Asn) + 35 Asp-tRNA(Asp) + Cys-tRNA(Cys) + 25 Gln-tRNA(Gln) + 42 Glu-tRNA(Glu) + 24 Gly-tRNA(Gly) + 14 His-tRNA(His) + 39 Ile-tRNA(Ile) + 41 Leu-tRNA(Leu) + 28 Lys-tRNA(Lys) + 13 Met-tRNA(Met) + 23 Phe-tRNA(Phe) + 24 Pro-tRNA(Pro) + 64 Ser-tRNA(Ser) + 29 Thr-tRNA(Thr) + 2 Trp-tRNA(Trp) + 16 Tyr-tRNA(Tyr) + 31 Val-tRNA(Val) => 2190 H+ + 2190 phosphate + 1095 ADP + 1095 GDP + 45 tRNA(Ala) + 25 tRNA(Arg) + 26 tRNA(Asn) + 35 tRNA(Asp) + tRNA(Cys) + 25 tRNA(Gln) + 42 tRNA(Glu) + 24 tRNA(Gly) + 14 tRNA(His) + 39 tRNA(Ile) + 41 tRNA(Leu) + 28 tRNA(Lys) + 13 tRNA(Met) + 23 tRNA(Phe) + 24 tRNA(Pro) + 64 tRNA(Ser) + 29 tRNA(Thr) + 2 tRNA(Trp) + 16 tRNA(Tyr) + 31 tRNA(Val) + YFR051C_peptide  (cytoplasm)

20014. r_YGL020C_peptide_translation
   946 H2O + 473 ATP + 473 GTP + 19 Ala-tRNA(Ala) + 4 Arg-tRNA(Arg) + 12 Asn-tRNA(Asn) + 10 Asp-tRNA(Asp) + 9 Gln-tRNA(Gln) + 14 Glu-tRNA(Glu) + 8 Gly-tRNA(Gly) + 7 His-tRNA(His) + 14 Ile-tRNA(Ile) + 25 Leu-tRNA(Leu) + 25 Lys-tRNA(Lys) + 7 Met-tRNA(Met) + 15 Phe-tRNA(Phe) + 7 Pro-tRNA(Pro) + 17 Ser-tRNA(Ser) + 11 Thr-tRNA(Thr) + 8 Trp-tRNA(Trp) + 7 Tyr-tRNA(Tyr) + 17 Val-tRNA(Val) => 946 H+ + 946 phosphate + 473 ADP + 473 GDP + 19 tRNA(Ala) + 4 tRNA(Arg) + 12 tRNA(Asn) + 10 tRNA(Asp) + 9 tRNA(Gln) + 14 tRNA(Glu) + 8 tRNA(Gly) + 7 tRNA(His) + 14 tRNA(Ile) + 25 tRNA(Leu) + 25 tRNA(Lys) + 7 tRNA(Met) + 15 tRNA(Phe) + 7 tRNA(Pro) + 17 tRNA(Ser) + 11 tRNA(Thr) + 8 tRNA(Trp) + 7 tRNA(Tyr) + 17 tRNA(Val) + YGL020C_peptide  (cytoplasm)

20015. r_YGL095C_peptide_translation
   2314 H2O + 1157 ATP + 1157 GTP + 19 Ala-tRNA(Ala) + 31 Arg-tRNA(Arg) + 37 Asn-tRNA(Asn) + 39 Asp-tRNA(Asp) + 5 Cys-tRNA(Cys) + 30 Gln-tRNA(Gln) + 45 Glu-tRNA(Glu) + 17 Gly-tRNA(Gly) + 11 His-tRNA(His) + 44 Ile-tRNA(Ile) + 63 Leu-tRNA(Leu) + 45 Lys-tRNA(Lys) + 12 Met-tRNA(Met) + 28 Phe-tRNA(Phe) + 16 Pro-tRNA(Pro) + 47 Ser-tRNA(Ser) + 31 Thr-tRNA(Thr) + 3 Trp-tRNA(Trp) + 19 Tyr-tRNA(Tyr) + 36 Val-tRNA(Val) => 2314 H+ + 2314 phosphate + 1157 ADP + 1157 GDP + 19 tRNA(Ala) + 31 tRNA(Arg) + 37 tRNA(Asn) + 39 tRNA(Asp) + 5 tRNA(Cys) + 30 tRNA(Gln) + 45 tRNA(Glu) + 17 tRNA(Gly) + 11 tRNA(His) + 44 tRNA(Ile) + 63 tRNA(Leu) + 45 tRNA(Lys) + 12 tRNA(Met) + 28 tRNA(Phe) + 16 tRNA(Pro) + 47 tRNA(Ser) + 31 tRNA(Thr) + 3 tRNA(Trp) + 19 tRNA(Tyr) + 36 tRNA(Val) + YGL095C_peptide  (cytoplasm)

20016. r_YGL137W_peptide_translation
   3562 H2O + 1781 ATP + 1781 GTP + 63 Ala-tRNA(Ala) + 30 Arg-tRNA(Arg) + 52 Asn-tRNA(Asn) + 61 Asp-tRNA(Asp) + 6 Cys-tRNA(Cys) + 28 Gln-tRNA(Gln) + 77 Glu-tRNA(Glu) + 63 Gly-tRNA(Gly) + 14 His-tRNA(His) + 41 Ile-tRNA(Ile) + 78 Leu-tRNA(Leu) + 51 Lys-tRNA(Lys) + 9 Met-tRNA(Met) + 43 Phe-tRNA(Phe) + 32 Pro-tRNA(Pro) + 66 Ser-tRNA(Ser) + 55 Thr-tRNA(Thr) + 20 Trp-tRNA(Trp) + 33 Tyr-tRNA(Tyr) + 68 Val-tRNA(Val) => 3562 H+ + 3562 phosphate + 1781 ADP + 1781 GDP + 63 tRNA(Ala) + 30 tRNA(Arg) + 52 tRNA(Asn) + 61 tRNA(Asp) + 6 tRNA(Cys) + 28 tRNA(Gln) + 77 tRNA(Glu) + 63 tRNA(Gly) + 14 tRNA(His) + 41 tRNA(Ile) + 78 tRNA(Leu) + 51 tRNA(Lys) + 9 tRNA(Met) + 43 tRNA(Phe) + 32 tRNA(Pro) + 66 tRNA(Ser) + 55 tRNA(Thr) + 20 tRNA(Trp) + 33 tRNA(Tyr) + 68 tRNA(Val) + YGL137W_peptide  (cytoplasm)